One subsystem of Path2Models BMID000000140549, a genome-scale metabolic model of Shewanella frigidimarina (strain NCIMB 400): 18 reactions and 21 genes.
The model assigns no subsystems; reactions are grouped by the KEGG pathway of their KEGG reaction, so a group may be only a fragment of its pathway. Arrows are two-way because the pipeline did not curate directions.

reaction | equation | compartment | EC | gene rule | PMID
Acetyl-CoA:acetyl-CoA C-acetyltransferase | CoA + acetoacetyl-CoA(4-) <-> 2 acetyl-CoA(4-) | intracellular | 2.3.1.16, 2.3.1.9 | SFRI_RS06875 [Sfri_1338] or SFRI_RS10615 [Sfri_2063] | -
1-Deoxy-D-xylulose-5-phosphate pyruvate-lyase (carboxylating) | H(+) + pyruvate + D-glyceraldehyde 3-phosphate <-> CO(2) + 1-deoxy-D-xylulose 5-phosphate(2-) | intracellular | 2.2.1.7 | dxs [Sfri_2790] or MetaCyc_GIXS_2901_MONOMER | -
1-Deoxy-D-xylulose-5-phosphate isomeroreductase | H(+) + NADPH + 1-deoxy-D-xylulose 5-phosphate(2-) <-> 2-C-methyl-D-erythritol 4-phosphate(2-) + NADP(+) | intracellular | 1.1.1.267 | ispC [Sfri_1276] or MetaCyc_GIXS_1328_MONOMER | -
CTP: 2-C-Methyl-D-erythritol 4-phosphate cytidylyltransferase | H(+) + diphosphate(3-) + 4-CDP-2-C-methyl-D-erythritol(2-) <-> H(+) + 2-C-methyl-D-erythritol 4-phosphate(2-) + CTP(3-) | intracellular | 2.7.7.60 | ispD [Sfri_1054] or MetaCyc_GIXS_1098_MONOMER | -
dimethyallyl diphosphate:NADP+ oxidoreductase | Dimethylallyl diphosphate + H2O + NADP(+) <-> H(+) + NADPH + 1-hydroxy-2-methyl-2-(E)-butenyl 4-diphosphate | intracellular | 1.17.1.2 | ispH [Sfri_2887] or MetaCyc_GIXS_3000_MONOMER | -
(E)-4-hydroxy-3-methylbut-2-en-1-yl-diphosphate:oxidized ferredoxin oxidoreductase (hydrating) | H(+) + 2-C-methyl-D-erythritol 2,4-cyclic diphosphate(2-) + 2 reduced ferredoxin <-> 2 oxidized ferredoxin + H2O + 1-hydroxy-2-methyl-2-(E)-butenyl 4-diphosphate | intracellular | 1.17.7.1 | ispG [Sfri_1116] or MetaCyc_GIXS_1166_MONOMER | -
R08210 | Dimethylallyl diphosphate + H2O + NAD(+) <-> H(+) + NADH(2-) + 1-hydroxy-2-methyl-2-(E)-butenyl 4-diphosphate | intracellular | 1.17.1.2 | ispH [Sfri_2887] | -
isopentenyl-diphosphate:NAD(P)+ oxidoreductase | H2O + NADP(+) + Isopentenyl diphosphate <-> H(+) + NADPH + 1-hydroxy-2-methyl-2-(E)-butenyl 4-diphosphate | intracellular | 1.17.1.2 | ispH [Sfri_2887] or MetaCyc_GIXS_3000_MONOMER | -
isopentenyl-diphosphate:NAD+ oxidoreductase | H2O + NAD(+) + Isopentenyl diphosphate <-> H(+) + NADH(2-) + 1-hydroxy-2-methyl-2-(E)-butenyl 4-diphosphate | intracellular | 1.17.1.2 | ispH [Sfri_2887] | -
2-trans,6-trans-farnesol:NADP+ 1-oxidoreductase | H(+) + (2E,6E)-farnesal + NADPH <-> (2E,6E)-farnesol + NADP(+) | intracellular | 1.1.1.216 | - | -
ATP:4-(Cytidine 5'-diphospho)-2-C-methyl-D-erythritol 2-phosphotransferase | H(+) + 4-CDP-2-C-methyl-D-erythritol 2-phosphate + ADP <-> 4-CDP-2-C-methyl-D-erythritol(2-) + ATP | intracellular | 2.7.1.148 | ispE [Sfri_0720] or MetaCyc_GIXS_760_MONOMER | -
2-Phospho-4-(cytidine 5'-diphospho)-2-C-methyl-D-erythritol CMP-lyase (cyclizing) | 4-CDP-2-C-methyl-D-erythritol 2-phosphate <-> 2-C-methyl-D-erythritol 2,4-cyclic diphosphate(2-) + CMP | intracellular | 4.6.1.12 | ispF [Sfri_1055] or MetaCyc_GIXS_1098_MONOMER | -
Isopentenyl-diphosphate delta3-delta2-isomerase | Dimethylallyl diphosphate <-> Isopentenyl diphosphate | intracellular | 5.3.3.2 | - | -
GPPSYN-RXN | Dimethylallyl diphosphate + Isopentenyl diphosphate <-> Geranyl diphosphate + diphosphate(3-) | intracellular | 2.5.1.1, 2.5.1.10, 2.5.1.29 | ispA [Sfri_2789] | -
Geranyl-diphosphate:isopentenyl-diphosphate geranyltrans-transferase | Geranyl diphosphate + Isopentenyl diphosphate <-> diphosphate(3-) + Farnesyl diphosphate | intracellular | 2.5.1.1, 2.5.1.10, 2.5.1.29 | ispA [Sfri_2789] | -
(2E,6E)-farnesyl-diphosphate:isopentenyl-diphosphate cistransferase (adding 8 isopentenyl units) | Farnesyl diphosphate + 8 Isopentenyl diphosphate <-> 8 diphosphate(3-) + Undecaprenyl diphosphate | intracellular | 2.5.1.31 | uppS [Sfri_1274] or MetaCyc_GIXS_1419_MONOMER or MetaCyc_GIXS_1326_MONOMER | -
(2E,6E)-farnesyl-diphosphate:isopentenyl-diphosphate farnesyltranstransferase (adding 5 isopentenyl units) | Farnesyl diphosphate + 5 Isopentenyl diphosphate <-> 5 diphosphate(3-) + all-trans-Octaprenyl diphosphate | intracellular | 2.5.1.90 | ispB [Sfri_3090] | -
(2E,6E)-farnesyl-diphosphate:isopentenyl-diphosphate farnesyltranstransferase (adding 4 isopentenyl units) | Farnesyl diphosphate + 4 Isopentenyl diphosphate <-> 4 diphosphate(3-) + all-trans-Heptaprenyl diphosphate | intracellular | 2.5.1.30 | MetaCyc_GIXS_3204_MONOMER | -

Subsystem: Terpenoid backbone biosynthesis